One subsystem of bin14_IDBA_re-assembly_contigs.fa_assembly.RAST.mdl (vicru93/Community-scale-metabolic-modelling-in-AD), a genome-scale metabolic model of an organism or community that the file does not name: 6 reactions and 18 genes.
The model file names no subsystems; reactions are grouped by the subsystem or pathway that their identifiers have in BiGG, VMH, KEGG or MetaCyc, so a group may be only a fragment of its pathway.

- Glucose-1-phosphate + TTP => PPi + dTDPglucose in the cytosol. dTTP:alpha-D-glucose-1-phosphate thymidylyltransferase (EC 2.7.7.24), encoded by bin14_IDBA_re-assembly_contigs.fa_assembly.RAST.CDS.1776_mRNA and bin14_IDBA_re-assembly_contigs.fa_assembly.RAST.CDS.1779 and bin14_IDBA_re-assembly_contigs.fa_assembly.RAST.CDS.1776 and bin14_IDBA_re-assembly_contigs.fa_assembly.RAST.CDS.1779_mRNA.
- dTDPglucose => H2O + dTDP-4-oxo-6-deoxy-D-glucose in the cytosol. dTDPglucose 4,6-hydro-lyase (EC 4.2.1.46), encoded by bin14_IDBA_re-assembly_contigs.fa_assembly.RAST.CDS.1055 and bin14_IDBA_re-assembly_contigs.fa_assembly.RAST.CDS.1055_mRNA and bin14_IDBA_re-assembly_contigs.fa_assembly.RAST.CDS.1885 and bin14_IDBA_re-assembly_contigs.fa_assembly.RAST.CDS.1885_mRNA.
- dTDP-4-oxo-6-deoxy-D-glucose <=> dTDP-4-oxo-L-rhamnose in the cytosol. dTDP-4-dehydro-6-deoxy-D-glucose 3,5-epimerase (EC 5.1.3.13), encoded by bin14_IDBA_re-assembly_contigs.fa_assembly.RAST.CDS.1778_mRNA and bin14_IDBA_re-assembly_contigs.fa_assembly.RAST.CDS.1778 and bin14_IDBA_re-assembly_contigs.fa_assembly.RAST.CDS.1775_mRNA and bin14_IDBA_re-assembly_contigs.fa_assembly.RAST.CDS.1775.
- NADP + dTDP-rhamnose <=> NADPH + H+ + dTDP-4-oxo-L-rhamnose in the cytosol. dTDP-6-deoxy-L-mannose:NADP+ 4-oxidoreductase (EC 1.1.1.133), encoded by bin14_IDBA_re-assembly_contigs.fa_assembly.RAST.CDS.989_mRNA and bin14_IDBA_re-assembly_contigs.fa_assembly.RAST.CDS.989.
- H2O + Inositol 3-phosphate => Phosphate + L-Inositol in the cytosol. 1D-myo-Inositol 3-phosphate phosphohydrolase (EC 3.1.3.25), encoded by bin14_IDBA_re-assembly_contigs.fa_assembly.RAST.CDS.782 and bin14_IDBA_re-assembly_contigs.fa_assembly.RAST.CDS.782_mRNA.
- ATP + D-Glucose <=> ADP + H+ + D-glucose-6-phosphate in the cytosol. ATP:D-glucose 6-phosphotransferase (EC 2.7.1.2, 2.7.1.1), encoded by bin14_IDBA_re-assembly_contigs.fa_assembly.RAST.CDS.1554 and bin14_IDBA_re-assembly_contigs.fa_assembly.RAST.CDS.1554_mRNA.

Subsystem: Streptomycin biosynthesis